Path2Models BMID000000141205: Riboflavin metabolism
Organism: Sulfolobus islandicus (strain L.S.2.15 / Lassen #1)
13 reactions and 15 genes.
The model assigns no subsystems; reactions are grouped by the KEGG pathway of their KEGG reaction, so a group may be only a fragment of its pathway. Arrows are two-way because the pipeline did not curate directions.

reaction | equation | compartment | EC | gene rule | PMID
CTP:riboflavin 5'-phosphotransferase | H(+) + CDP + flavin mononucleotide <-> riboflavin + CTP(3-) | intracellular | 2.7.1.161 | LS215_RS06700 or MetaCyc_GHOW_1401_MONOMER | -
6,7-Dimethyl-8-(1-D-ribityl)lumazine:6,7-dimethyl-8-(1-D-ribityl)lumazine 2,3-butanediyltransferase | H(+) + riboflavin + 5-amino-6-(D-ribitylamino)uracil <-> H(+) + 2 6,7-dimethyl-8-(1-D-ribityl)lumazine | intracellular | 2.5.1.9 | ribC or MetaCyc_GHOW_1895_MONOMER or MetaCyc_GHOW_1896_MONOMER | -
5-amino-6-(D-ribitylamino)uracil butanedionetransferase | H(+) + 6,7-dimethyl-8-(1-D-ribityl)lumazine + 2 H2O + phosphate <-> H(+) + 1-deoxy-L-glycero-tetrulose 4-phosphate + 5-amino-6-(D-ribitylamino)uracil | intracellular | 2.5.1.78, 2.5.1.9 | ribH or MetaCyc_GHOW_1896_MONOMER | -
R07280 | 5-amino-6-(D-ribitylamino)uracil + phosphate <-> 5-amino-6-(5-phospho-D-ribitylamino)uracil + H2O | intracellular | 3.1.3.- | - | -
5-amino-6-(5-phosphoribitylamino)uracil:NADP+ 1'-oxidoreductase | H(+) + 5-amino-6-(5-phospho-D-ribosylamino)uracil + NADPH <-> 5-amino-6-(5-phospho-D-ribitylamino)uracil + NADP(+) | intracellular | 1.1.1.193 | MetaCyc_GHOW_448_MONOMER | -
2,5-diamino-6-(5-phospho-D-ribitylamino)pyrimidin-4(3H)-one:NADP+ 1'-oxidoreductase | H(+) + NADPH + 2,5-diamino-4-hydroxy-6-(5-phosphonatoribosylamino)pyrimidine(3-) <-> 2,5-diamino-6-(1-D-ribitylamino)pyrimidin-4(3H)-one 5'-phosphate + NADP(+) | intracellular | 1.1.1.302 | LS215_RS02160 | -
2,5-diamino-6-(5-phospho-D-ribitylamino)pyrimidin-4(3H)-one:NAD+ 1'-oxidoreductase | H(+) + NADH(2-) + 2,5-diamino-4-hydroxy-6-(5-phosphonatoribosylamino)pyrimidine(3-) <-> 2,5-diamino-6-(1-D-ribitylamino)pyrimidin-4(3H)-one 5'-phosphate + NAD(+) | intracellular | 1.1.1.302 | LS215_RS02160 | -
D-ribulose 5-phosphate formate-lyase (L-3,4-dihydroxybutan-2-one 4-phosphate-forming) | H(+) + 1-deoxy-L-glycero-tetrulose 4-phosphate + formate <-> D-ribulose 5-phosphate(2-) | intracellular | 4.1.99.12 | LS215_RS09060 or MetaCyc_GHOW_1894_MONOMER | -
ATP:riboflavin 5'-phosphotransferase | H(+) + flavin mononucleotide + ADP <-> riboflavin + ATP | intracellular | 2.7.1.26 | LS215_RS06700 | -
R09083 | 5,6-dimethylbenzimidazole + H2O + D-erythrose 4-phosphate(2-) <-> FMNH2 + dioxygen | intracellular | 1.14.99.40 | bluB | -
GTP 8,9-hydrolase (phosphate-forming) | 3 H2O + GTP <-> 2 H(+) + 2-amino-5-formylamino-6-(1-D-ribosylamino)pyrimidin-4(3H)-one 5'-phosphate + 2 phosphate | intracellular | 3.5.4.29 | LS215_RS09075 or MetaCyc_GHOW_1897_MONOMER | -
2-amino-5-formylamino-6-(5-phospho-D-ribosylamino)pyrimidin-4(3H)-one amidohydrolase | H2O + 2-amino-5-formylamino-6-(1-D-ribosylamino)pyrimidin-4(3H)-one 5'-phosphate <-> H(+) + formate + 2,5-diamino-4-hydroxy-6-(5-phosphonatoribosylamino)pyrimidine(3-) | intracellular | 3.5.1.102 | - | -
ATP:FMN adenylyltransferase | H(+) + ATP + flavin mononucleotide <-> diphosphate(3-) + FAD | intracellular | 2.7.7.2 | LS215_RS06705 or MetaCyc_GHOW_1402_MONOMER | -